Pathway: Monobactam biosynthesis - Hymenobacter sp. BT18
KEGG pathway hrs00261
Organism: Hymenobacter sp. BT18 (Prokaryotes > Bacteria > Bacteroidota > Hymenobacter)
The steps and any description are KEGG's general ones. This genome's genes are matched to them by orthology.
Class: Metabolism > Biosynthesis of other secondary metabolites

Reactions
- L-Aspartate => 4-Phospho-L-aspartate. ATP + L-Aspartate <=> ADP + 4-Phospho-L-aspartate (R00480, EC 2.7.2.4). Catalysed by aspartate kinase: HER32_19270, HER32_04140; bifunctional aspartokinase / homoserine dehydrogenase 1: thrA (HER32_10925).
- Sulfate => Adenylyl sulfate. ATP + Sulfate <=> Diphosphate + Adenylyl sulfate (R00529, EC 2.7.7.4). Catalysed by sulfate adenylyltransferase subunit 1: HER32_18450; sulfate adenylyltransferase subunit 2: cysD (HER32_18455).
- Pyruvate + L-Aspartate 4-semialdehyde => (2S,4S)-4-Hydroxy-2,3,4,5-tetrahydrodipicolinate. L-Aspartate 4-semialdehyde + Pyruvate <=> (2S,4S)-4-Hydroxy-2,3,4,5-tetrahydrodipicolinate + H2O (R10147, EC 4.3.3.7). Catalysed by 4-hydroxy-tetrahydrodipicolinate synthase: HER32_19870.
- (2S,4S)-4-Hydroxy-2,3,4,5-tetrahydrodipicolinate => 2,3,4,5-Tetrahydrodipicolinate. 2,3,4,5-Tetrahydrodipicolinate + NAD+ + H2O <=> (2S,4S)-4-Hydroxy-2,3,4,5-tetrahydrodipicolinate + NADH + H+ (R04198, EC 1.17.1.8). Catalysed by 4-hydroxy-tetrahydrodipicolinate reductase: dapB (HER32_05315).
- (2S,4S)-4-Hydroxy-2,3,4,5-tetrahydrodipicolinate => 2,3,4,5-Tetrahydrodipicolinate. 2,3,4,5-Tetrahydrodipicolinate + NADP+ + H2O <=> (2S,4S)-4-Hydroxy-2,3,4,5-tetrahydrodipicolinate + NADPH + H+ (R04199, EC 1.17.1.8). Catalysed by 4-hydroxy-tetrahydrodipicolinate reductase: dapB.

Other genes on the map
- HER32_08280: aspartate-semialdehyde dehydrogenase [K00133; EC 1.2.1.11]
